Vitamin B6 metabolism - Stutzerimonas stutzeri A1501
KEGG pathway psa00750
Organism: Stutzerimonas stutzeri A1501 (Prokaryotes > Bacteria > other Gammaproteobacteria > Stutzerimonas)
The steps and any description are KEGG's general ones. This genome's genes are matched to them by orthology.
Class: Metabolism > Metabolism of cofactors and vitamins

## Pyridoxal phosphate biosynthesis, erythrose-4P => pyridoxal-P (module M00124, complete in this genome)
1) D-Erythrose 4-phosphate <=> 4-Phospho-D-erythronate. D-Erythrose 4-phosphate + NAD+ + H2O <=> 4-Phospho-D-erythronate + NADH + H+ (R01825, EC 1.2.1.72). Catalysed by D-erythrose 4-phosphate dehydrogenase: epd (PST_3919).
2) 4-Phospho-D-erythronate <=> 2-Oxo-3-hydroxy-4-phosphobutanoate. 4-Phospho-D-erythronate + NAD+ <=> 2-Oxo-3-hydroxy-4-phosphobutanoate + NADH + H+ (R04210, EC 1.1.1.290). Catalysed by erythronate-4-phosphate dehydrogenase: pdxB (PST_1818).
3) 2-Oxo-3-hydroxy-4-phosphobutanoate <=> O-Phospho-4-hydroxy-L-threonine. O-Phospho-4-hydroxy-L-threonine + 2-Oxoglutarate <=> 2-Oxo-3-hydroxy-4-phosphobutanoate + L-Glutamate (R05085, EC 2.6.1.52). Catalysed by phosphoserine aminotransferase: PST_2066, serC (PST_2342).
4) O-Phospho-4-hydroxy-L-threonine => 2-Amino-3-oxo-4-phosphonooxybutyrate. O-Phospho-4-hydroxy-L-threonine + NAD+ <=> 2-Amino-3-oxo-4-phosphonooxybutyrate + NADH + H+ (R05681, EC 1.1.1.262). Catalysed by 4-hydroxythreonine-4-phosphate dehydrogenase: pdxA (PST_0727).
5) 2-Amino-3-oxo-4-phosphonooxybutyrate => 3-Amino-2-oxopropyl phosphate. 2-Amino-3-oxo-4-phosphonooxybutyrate <=> 3-Amino-2-oxopropyl phosphate + CO2 (R07406, EC 1.1.1.262). Catalysed by 4-hydroxythreonine-4-phosphate dehydrogenase: pdxA.
6) 3-Amino-2-oxopropyl phosphate => Pyridoxine phosphate. 3-Amino-2-oxopropyl phosphate + 1-Deoxy-D-xylulose 5-phosphate <=> Pyridoxine phosphate + Orthophosphate + 2 H2O (R05838, EC 2.6.99.2). Catalysed by pyridoxine 5-phosphate synthase: pdxJ (PST_1234).
7) Pyridoxine phosphate => Pyridoxal phosphate. Pyridoxine phosphate + Oxygen <=> Hydrogen peroxide + Pyridoxal phosphate (R00278, EC 1.4.3.5). Catalysed by pyridoxamine 5'-phosphate oxidase: pdxH (PST_1526).

## Further reactions
* O-Phospho-4-hydroxy-L-threonine => 4-Hydroxy-L-threonine. O-Phospho-4-hydroxy-L-threonine + H2O <=> 4-Hydroxy-L-threonine + Orthophosphate (R05086, EC 4.2.3.1). Catalysed by threonine synthase: thrC (PST_1199).
* Pyridoxine <=> Pyridoxal. Pyridoxine + Oxygen <=> Pyridoxal + Hydrogen peroxide (R01711, EC 1.4.3.5). Catalysed by pyridoxamine 5'-phosphate oxidase: pdxH.
* Pyridoxamine phosphate => Pyridoxal phosphate. Pyridoxamine phosphate + H2O + Oxygen <=> Pyridoxal phosphate + Ammonia + Hydrogen peroxide (R00277, EC 1.4.3.5). Catalysed by pyridoxamine 5'-phosphate oxidase: pdxH.
* Pyridoxamine <=> Pyridoxal. Pyridoxamine + H2O + Oxygen <=> Pyridoxal + Ammonia + Hydrogen peroxide (R01710, EC 1.4.3.5). Catalysed by pyridoxamine 5'-phosphate oxidase: pdxH.

## Modules complete in this genome
* Pyridoxal phosphate biosynthesis, erythrose-4P => pyridoxal-P (M00124)
